One subsystem of FNEB6-bin-3_model_KBase_model (celawson87/reverseEcology), a genome-scale metabolic model of an organism or community that the file does not name: 4 reactions and 4 genes.
The model file names no subsystems; reactions are grouped by the subsystem or pathway that their identifiers have in BiGG, VMH, KEGG or MetaCyc, so a group may be only a fragment of its pathway.

1. (S)-Lactate:ferricytochrome-c 2-oxidoreductase, EC 1.1.2.3
   2 Cytochrome c3+ + L-Lactate <=> Pyruvate + 2 H+ + 2 Cytochrome c2+  (cytosol_0)
   Genes: FNEB6-bin-3.genome.CDS.2601

2. ATP pyruvate phosphate phosphotransferase, EC 2.7.9.1
   ATP + Phosphate + Pyruvate <=> PPi + AMP + Phosphoenolpyruvate + 2 H+  (cytosol_0)
   Genes: FNEB6-bin-3.genome.CDS.2395

3. (S)-Malate:NADP+ oxidoreductase(oxaloacetate-decarboxylating), EC 1.1.1.40
   NADP + L-Malate => NADPH + CO2 + Pyruvate  (cytosol_0)
   Genes: FNEB6-bin-3.genome.CDS.1545

4. S Lactoylglutathione hydrolase, EC 3.1.2.6
   H2O + (R)-S-Lactoylglutathione => GSH + H+ + D-Lactate  (cytosol_0)
   Genes: FNEB6-bin-3.genome.CDS.1668

Subsystem: Pyruvate metabolism